One subsystem of Path2Models BMID000000140442, a genome-scale metabolic model of Bifidobacterium bifidum (strain S17): 3 reactions and 15 genes.
The model assigns no subsystems; reactions are grouped by the KEGG pathway of their KEGG reaction, so a group may be only a fragment of its pathway. Arrows are two-way because the pipeline did not curate directions.

1. Palmitate:CoA ligase (AMP-forming), EC 6.2.1.12, 6.2.1.3
   diphosphate(3-) + AMP + palmitoyl-CoA ⇌ palmitate + CoA + ATP  (intracellular)
   Genes: BBIF_0315 or BBIF_0382 or BBIF_0857 or BBIF_1015 or BBIF_1020 or MetaCyc_GH1R_881_MONOMER or MetaCyc_GH1R_1045_MONOMER or MetaCyc_GH1R_1050_MONOMER
   KEGG R01280

2. primary_alcohol:NAD+ oxidoreductase, EC 1.1.1.1, 1.1.1.71
   H(+) + NADH(2-) + aldehyde ⇌ NAD(+) + a primary alcohol  (intracellular)
   Genes: BBIF_0901 or BBIF_1509 or MetaCyc_GH1R_925_MONOMER or MetaCyc_GH1R_1324_MONOMER or MetaCyc_GH1R_1556_MONOMER
   KEGG R00623, R07326

3. Aldehyde:NAD+ oxidoreductase, EC 1.2.1.3, 1.2.1.5
   H2O + aldehyde + NAD(+) ⇌ 2 H(+) + NADH(2-) + fatty acid anion  (intracellular)
   Genes: BBIF_1321 or MetaCyc_GH1R_1361_MONOMER
   KEGG R00538, R00631

Genes: BBIF_0901, BBIF_1509, MetaCyc_GH1R_925_MONOMER, MetaCyc_GH1R_1324_MONOMER, MetaCyc_GH1R_1556_MONOMER, BBIF_1321, MetaCyc_GH1R_1361_MONOMER, BBIF_0315, BBIF_0382, BBIF_0857, BBIF_1015, BBIF_1020, MetaCyc_GH1R_881_MONOMER, MetaCyc_GH1R_1045_MONOMER, MetaCyc_GH1R_1050_MONOMER

Subsystem: Fatty acid degradation